One subsystem of output_orthofinder_from_sf301 (PaulineGHG/aucomana), a genome-scale metabolic model of an organism or community that the file does not name: 19 reactions and 21 genes.

1. arginine tRNA synthetase
   a tRNAArg + L-arginine + ATP → an L-arginyl-[tRNAArg] + diphosphate + AMP  (cytosol)
   Genes: c2291

2. asparagine tRNA synthetase
   tRNAAsn + ATP + L-asparagine → an L-asparaginyl-[tRNAAsn] + diphosphate + AMP  (cytosol)
   Genes: c1072

3. aspartate tRNA synthetase
   ATP + tRNAasp + L-aspartate → an L-aspartyl-[tRNAasp] + diphosphate + AMP  (cytosol)
   Genes: c2280

4. cysteine tRNA synthetase
   a tRNACys + ATP + L-cysteine → an L-cysteinyl-[tRNACys] + diphosphate + AMP  (cytosol)
   Genes: c0642

5. glutamate tRNA synthetase, catalytic subunit
   ATP + a tRNAglu + L-glutamate → an L-glutamyl-[tRNAGlu] + diphosphate + AMP  (cytosol)
   Genes: c2936

6. glutamine tRNA synthetase
   a tRNAGln + ATP + L-glutamine → an L-glutaminyl-[tRNAGln] + diphosphate + AMP  (cytosol)
   Genes: c0766

7. glycine tRNA synthetase
   a tRNAGly + glycine + ATP → a glycyl-[tRNAGly] + diphosphate + AMP  (cytosol)
   Genes: (c4378) or (c4379)

8. histidine tRNA synthetase
   a tRNAHis + ATP + L-histidine → an L-histidyl-[tRNAHis] + diphosphate + AMP  (cytosol)
   Genes: c3036

9. isoleucine tRNA synthetase
   a tRNAIle + L-isoleucine + ATP → an L-isoleucyl-[tRNAIle] + diphosphate + AMP  (cytosol)
   Genes: c0030

10. leucine tRNA synthetase
   a tRNALeu + ATP + L-leucine → an L-leucyl-[tRNALeu] + diphosphate + AMP  (cytosol)
   Genes: c0733

11. lysine tRNA synthetase
   L-lysine + ATP + a tRNALys → an L-lysyl-[tRNALys] + diphosphate + AMP  (cytosol)
   Genes: (c5243) or (c3469)

12. methionine tRNA synthetase
   elongator tRNAMet + ATP + L-methionine → an L-methionyl-[elongator tRNAMet] + diphosphate + AMP  (cytosol)
   Genes: c2642

13. phenylalanine tRNA synthetase
   ATP + a tRNAPhe + L-phenylalanine → an L-phenylalanyl-[tRNAPhe] + diphosphate + AMP  (cytosol)
   Genes: c2112

14. proline tRNA synthetase
   a tRNAPro + L-proline + ATP → an L-prolyl-[tRNAPro] + diphosphate + AMP  (cytosol)
   Genes: c0235

15. serine tRNA synthetase
   a tRNAser + L-serine + ATP → an L-seryl-[tRNAser] + diphosphate + AMP  (cytosol)
   Genes: c1030

16. threonine tRNA synthetase
   a tRNAThr + L-threonine + ATP → an L-threonyl-[tRNAThr] + diphosphate + AMP  (cytosol)
   Genes: c2116

17. tryptophan tRNA synthetase
   a tRNATrp + ATP + L-tryptophan → AMP + diphosphate + an L-tryptophanyl-[tRNATrp]  (cytosol)
   Genes: c4154

18. tyrosine tRNA synthetase
   a tRNATyr + L-tyrosine + ATP → an L-tyrosyl-[tRNATyr] + diphosphate + AMP  (cytosol)
   Genes: c2029

19. valine tRNA synthetase
   a tRNAVal + L-valine + ATP → an L-valyl-[tRNAVal] + diphosphate + AMP  (cytosol)
   Genes: c5358

Subsystem: tRNA charging